Flagellar assembly - Enterobacter sp. JJBC
KEGG pathway entj02040
Organism: Enterobacter sp. JJBC (Prokaryotes > Bacteria > Enterobacteria > Enterobacter)
The steps and any description are KEGG's general ones. This genome's genes are matched to them by orthology.
Only part of this genome's gene assignments is listed here.
Class: Cellular Processes > Cell motility

[Genes]
  flgB (RY075_08575): flagellar basal-body rod protein FlgB [K02387]
  flgC (RY075_08580): flagellar basal-body rod protein FlgC [K02388]
  flgG (RY075_08600): flagellar basal-body rod protein FlgG [K02392]
  flgH (RY075_08605): flagellar L-ring protein FlgH [K02393]
  flgK (RY075_08620): flagellar hook-associated protein 1 [K02396]
  flgM (RY075_08565): negative regulator of flagellin synthesis FlgM [K02398]
  flhA (RY075_14175): flagellar biosynthesis protein FlhA [K02400]
  flhB (RY075_14180): flagellar biosynthesis protein FlhB [K02401]
  fliD (RY075_14490): flagellar hook-associated protein 2 [K02407]
  fliE (RY075_14525): flagellar hook-basal body complex protein FliE [K02408]
  fliF (RY075_14530): flagellar M-ring protein FliF [K02409]
  fliI (RY075_14545): flagellum-specific ATP synthase [K02412; EC 7.4.2.8]
  fliK (RY075_14555): flagellar hook-length control protein FliK [K02414]
  fliM (RY075_14565): flagellar motor switch protein FliM [K02416]
  fliP (RY075_14580): flagellar biosynthesis protein FliP [K02419]
  fliQ (RY075_14585): flagellar biosynthesis protein FliQ [K02420]
  fliT (RY075_14500): flagellar protein FliT [K02423]
  tcyJ (RY075_14470): L-cystine transport system substrate-binding protein [K02424]
  motA (RY075_14260): chemotaxis protein MotA [K02556]
  rpoD (RY075_19985): RNA polymerase primary sigma factor [K03086]
  rpoN (RY075_20605): RNA polymerase sigma-54 factor [K03092]
